One subsystem of Path2Models BMID000000141286, a genome-scale metabolic model of Methanococcus maripaludis (strain S2 / LL): 11 reactions and 21 genes.
The model assigns no subsystems; reactions are grouped by the KEGG pathway of their KEGG reaction, so a group may be only a fragment of its pathway. Arrows are two-way because the pipeline did not curate directions.

- H(+) + CoA + (3S)-3-hydroxy-3-methylglutaryl-CoA(5-) <=> acetoacetyl-CoA(4-) + H2O + acetyl-CoA(4-) in the intracellular. acetyl-CoA:acetoacetyl-CoA C-acetyltransferase (thioester-hydrolysing, carboxymethyl-forming) (EC 2.3.3.10, 4.1.3.5), encoded by MMP_RS06235 [MMP1211]. KEGG R01978.
- CoA + acetoacetyl-CoA(4-) <=> 2 acetyl-CoA(4-) in the intracellular. Acetyl-CoA:acetyl-CoA C-acetyltransferase (EC 2.3.1.16, 2.3.1.9), encoded by MMP_RS06240 [MMP1212]. KEGG R00238.
- H(+) + CO(2) + reduced ferredoxin + acetyl-CoA(4-) <=> CoA + oxidized ferredoxin + pyruvate in the intracellular. pyruvate:ferredoxin 2-oxidoreductase (CoA-acetylating) (EC 1.2.7.-, 1.2.7.1), encoded by porB [MMP1504] or porA [MMP1505] or porD [MMP1506] or MMP_RS07745 [MMP1507] or MMP_RS06875 [MMP1332] or MetaCyc_GJ77_1543_MONOMER or MetaCyc_GJ77_1544_MONOMER or MetaCyc_GJ77_1545_MONOMER or MetaCyc_GJ77_1546_MONOMER. KEGG R01196.
- H(+) + 2 pyruvate <=> CO(2) + 2-acetyllactate in the intracellular. pyruvate:pyruvate acetaldehydetransferase (decarboxylating) (EC 2.2.1.6, 4.1.3.18), encoded by MMP_RS00815 [MMP0142] or MMP_RS03415 [MMP0650] or ilvN [MMP0651] or MetaCyc_GJ77_678_MONOMER or MetaCyc_GJ77_679_MONOMER. KEGG R00006, R00226.
- H(+) + 2-acetyllactate <=> CO(2) + (R)-acetoin in the intracellular. 2-Acetolactate carboxy-lyase (EC 4.1.1.5), encoded by budA [MMP0613] or MetaCyc_GJ77_641_MONOMER. KEGG R02947, R02948.
- H(+) + L-glutamate <=> CO(2) + 4-aminobutanoate in the intracellular. L-glutamate 1-carboxy-lyase (4-aminobutanoate-forming) (EC 4.1.1.15, 4.1.1.19), encoded by MetaCyc_GJ77_152_MONOMER. KEGG R00261.
- CoA + pyruvate <=> acetyl-CoA(4-) + formate in the intracellular. Acetyl-CoA:formate C-acetyltransferase (EC 1.97.1.4, 2.3.1.54), encoded by MMP_RS06875 [MMP1332] or porB [MMP1504] or porA [MMP1505] or porD [MMP1506] or MMP_RS07745 [MMP1507]. KEGG R00212.
- acetyl-CoA(4-) + butyrate <=> butanoyl-CoA + acetate in the intracellular. Butanoyl-CoA:acetate CoA-transferase (EC 2.8.3.8), no gene assigned. KEGG R01179.
- succinate(2-) + Ubiquinone <=> Ubiquinol + fumarate(2-) in the intracellular. Succinate:ubiquinone oxidoreductase (EC 1.3.5.1), encoded by tfrB [MMP1067] or tfrA [MMP1277]. KEGG R02164.
- H2O + crotonoyl-CoA(4-) <=> (R)-3-hydroxybutanoyl-CoA(4-) in the intracellular. (3R)-3-Hydroxybutanoyl-CoA hydro-lyase (EC 1.1.1.36, 4.2.1.55), no gene assigned. KEGG R03027.
- H(+) + NADH(2-) + butanal <=> butan-1-ol + NAD(+) in the intracellular. R03544 (EC 1.1.1.-), no gene assigned. KEGG R03544.

Genes: porB, porA, porD, MMP_RS07745, MMP_RS06875, MetaCyc_GJ77_1543_MONOMER, MetaCyc_GJ77_1544_MONOMER, MetaCyc_GJ77_1545_MONOMER, MetaCyc_GJ77_1546_MONOMER, MMP_RS06240, MMP_RS06235, MMP_RS00815, MMP_RS03415, ilvN, MetaCyc_GJ77_678_MONOMER, MetaCyc_GJ77_679_MONOMER, budA, MetaCyc_GJ77_641_MONOMER, tfrB, tfrA, MetaCyc_GJ77_152_MONOMER

Subsystem: Butanoate metabolism